Urea cycle in Escherichia coli 541 15
Subsystem of AGORA2 Escherichia coli 541 15, a genome-scale metabolic model of Escherichia coli 541 15, version 2.01. It holds 9 reactions and 20 genes.

reaction | equation | compartment | EC | gene rule | PMID
ACGS: N-acetylglutamate synthase | Acetyl-CoA + L-glutamate -> N-acetyl-L-glutamate(2-) + Coenzyme A + proton | cytosol | 2.3.1.1 | 752785.3.2796_1.peg | -
ACODAr: Acetylornithine deacetylase, reversible | N(2)-acetyl-L-ornithine + Water <-> Acetate + Ornithine | cytosol | 3.5.1.14, 3.5.1.16 | 752785.3.1157_14.peg or 752785.3.3356_14.peg or 752785.3.3568_10.peg or 752785.3.96_8.peg | -
GLYAMDTRc: Glycine Amidinotransferase, Cytosolic | L-arginine + Glycine <-> guanidinoacetic acid + Ornithine | cytosol | 2.1.4.1 | EC54115_RS14265 or EC54115_RS16455 or EC54115_RS20825 or EC54115_RS02105 or EC54115_RS03295 | -
OCBT: ornithine carbamoyltransferase | Carbamoyl phosphate + Ornithine <-> L-citrulline + proton + hydrogenphosphate | cytosol | 2.1.3.3 | 752785.3.364_21.peg | -
ORNDC: Ornithine Decarboxylase | proton + Ornithine -> Carbon dioxide + Putrescine | cytosol | 4.1.1.17 | (EC54115_RS09405 or EC54115_RS11330 or WP_000839755.1 or WP_024174536.1) or (EC54115_RS10510 or WP_001120711.1) | -
SPMS: Spermidine Synthase | S-Adenosylmethioninamine + Putrescine -> 5-Methylthioadenosine + proton + Spermidine | cytosol | 2.5.1.16 | EC54115_RS21355 | -
AGPR: N-acetyl-g-glutamyl-phosphate reductase | 2-acetamido-5-oxopentanoate + Nicotinamide adenine dinucleotide phosphate + hydrogenphosphate <-> N-acetyl-L-gamma-glutamyl phosphate(3-) + proton + Nicotinamide adenine dinucleotide phosphate - reduced | cytosol | 1.2.1.38 | 752785.3.4492.peg | -
G5SADs: L-Glutamate 5-Semialdehyde Dehydratase (Spontaneous) | L-Glutamate 5-semialdehyde -> 1-Pyrroline-5-carboxylate + Water + proton | cytosol | - | - | -
r0156: L-Glutamine:Pyruvate Aminotransferase | L-glutamine + Pyruvate -> 2-oxoglutaramate + L-alanine | cytosol | 2.6.1.15 | WP_000069226.1 | -